One subsystem of TBhypo3463_SEED_model (joshamilton/Hamilton_acI_2017), a genome-scale metabolic model of an organism or community that the file does not name: 9 reactions and 11 genes.
The model file names no subsystems; reactions are grouped by the subsystem or pathway that their identifiers have in BiGG, VMH, KEGG or MetaCyc, so a group may be only a fragment of its pathway.

1. L-Aspartic acid:oxygen oxidoreductase (deaminating), EC 1.4.3.16
   L-Aspartate + H2O + O2 => Oxaloacetate + NH3 + H2O2  (cytosol_0)
   Genes: TBhypo3463_CDS_1471

2. L-Aspartate:2-oxoglutarate aminotransferase, EC 2.6.1.1
   L-Aspartate + 2-Oxoglutarate <=> Oxaloacetate + L-Glutamate  (cytosol_0)
   Genes: TBhypo3463_CDS_2471

3. L-Glutamate:ammonia ligase (ADP-forming), EC 6.3.1.2
   ATP + NH3 + L-Glutamate => H+ + Phosphate + L-Glutamine + ADP  (cytosol_0)
   Genes: TBhypo3463_CDS_2389

4. L-Glutamine:D-fructose-6-phosphate aminotransferase (hexose, EC 2.6.1.16
   D-fructose-6-phosphate + L-Glutamine <=> L-Glutamate + D-Glucosamine phosphate  (cytosol_0)
   Genes: TBhypo3463_CDS_1586 or TBhypo3463_CDS_1464

5. L-Glutamate:NADP+ oxidoreductase (transaminating), EC 1.4.1.13
   NADP + 2 L-Glutamate <=> H+ + 2-Oxoglutarate + L-Glutamine + NADPH  (cytosol_0)
   Genes: TBhypo3463_CDS_1513 and (TBhypo3463_CDS_1514 or TBhypo3463_CDS_2163)

6. L-Glutamate:NADP+ oxidoreductase (deaminating), EC 1.4.1.4
   NADP + H2O + L-Glutamate <=> H+ + NH3 + 2-Oxoglutarate + NADPH  (cytosol_0)
   Genes: TBhypo3463_CDS_1895

7. L-Glutamate:NAD+ oxidoreductase (deaminating), EC 1.4.1.4
   H2O + NAD + L-Glutamate <=> H+ + NH3 + NADH + 2-Oxoglutarate  (cytosol_0)
   Genes: TBhypo3463_CDS_1895

8. L-Citrulline:L-aspartate ligase (AMP-forming), EC 6.3.4.5
   ATP + L-Aspartate + Citrulline <=> AMP + L-Argininosuccinate + PPi  (cytosol_0)
   Genes: TBhypo3463_CDS_1247

9. N-(L-Argininosuccinate) arginie-lyase, EC 4.3.2.1
   L-Argininosuccinate <=> Fumarate + L-Arginine  (cytosol_0)
   Genes: TBhypo3463_CDS_2379

Subsystem: Alanine, aspartate and glutamate metabolism